# Glyoxylate and dicarboxylate metabolism - Synechocystis sp. PCC 6803 PCC-P
KEGG pathway syq00630
Organism: Synechocystis sp. PCC 6803 PCC-P (Prokaryotes > Bacteria > Cyanobacteriota > Synechocystis)
Projected from a reference pathway through KEGG orthologs, so not all of it need apply to this organism.
Class: Metabolism > Carbohydrate metabolism

[Glyoxylate cycle (module M00012, partly present)]
1) Acetyl-CoA + Oxaloacetate <=> Citrate. Citrate + CoA <=> Acetyl-CoA + H2O + Oxaloacetate (R00351, EC 2.3.3.1, 2.3.3.5). Catalysed by citrate synthase: gltA (SYNPCCP_2296).
2) Citrate <=> cis-Aconitate. Citrate <=> cis-Aconitate + H2O (R01325, EC 4.2.1.3). Catalysed by aconitate hydratase 2 / 2-methylisocitrate dehydratase: slr0665 (SYNPCCP_2983).
3) cis-Aconitate <=> Isocitrate. Isocitrate <=> cis-Aconitate + H2O (R01900, EC 4.2.1.3). Catalysed by aconitate hydratase 2 / 2-methylisocitrate dehydratase: slr0665.
4) Isocitrate => Glyoxylate. Reaction R00479. No gene is listed for this step.
5) Acetyl-CoA + Glyoxylate => (S)-Malate. Reaction R00472 or R00473 then R10612. No gene is listed for this step.
6) (S)-Malate <=> Oxaloacetate. (S)-Malate + NAD+ <=> Oxaloacetate + NADH + H+ (R00342, EC 1.1.1.37). Catalysed by malate dehydrogenase: citH (SYNPCCP_2505).

[Further reactions]
  Acetyl-CoA => Acetoacetyl-CoA. 2 Acetyl-CoA <=> CoA + Acetoacetyl-CoA (R00238, EC 2.3.1.9). Catalysed by acetyl-CoA C-acetyltransferase: thl (SYNPCCP_1305).
  Acetoacetyl-CoA => (R)-3-Hydroxybutanoyl-CoA. (R)-3-Hydroxybutanoyl-CoA + NADP+ <=> Acetoacetyl-CoA + NADPH + H+ (R01977, EC 1.1.1.36). Catalysed by acetoacetyl-CoA reductase: fabG (SYNPCCP_1306).
  D-Ribulose 1,5-bisphosphate => 2-Phosphoglycolate + 3-Phospho-D-glycerate. D-Ribulose 1,5-bisphosphate + Oxygen <=> 3-Phospho-D-glycerate + 2-Phosphoglycolate (R03140, EC 4.1.1.39). Catalysed by ribulose-bisphosphate carboxylase large chain: rbcL (SYNPCCP_2223); ribulose-bisphosphate carboxylase small chain: rbcS (SYNPCCP_2225).
  2-Phosphoglycolate => Glycolate. 2-Phosphoglycolate + H2O <=> Glycolate + Orthophosphate (R01334, EC 3.1.3.18). Catalysed by phosphoglycolate phosphatase: slr1762 (SYNPCCP_0484), cbbZp (SYNPCCP_0990), slr0458 (SYNPCCP_3107).
  Glycolate + Oxygen <=> Glyoxylate + Hydrogen peroxide (R00475, EC 1.1.3.15). Catalysed by glycolate dehydrogenase FAD-linked subunit: glcD (SYNPCCP_2290); glycolate dehydrogenase FAD-binding subunit: glcE (SYNPCCP_0281); glycolate dehydrogenase iron-sulfur subunit: glcF (SYNPCCP_0570).
  Glycine => L-Serine. 5,10-Methylenetetrahydrofolate + Glycine + H2O <=> Tetrahydrofolate + L-Serine (R00945, EC 2.1.2.1). Catalysed by glycine hydroxymethyltransferase: gylA (SYNPCCP_0549).
  Glycine => Ammonia. Glycine + Tetrahydrofolate + NAD+ <=> 5,10-Methylenetetrahydrofolate + Ammonia + CO2 + NADH + H+ (R01221, EC 1.4.1.27). Catalysed by glycine cleavage system P protein (glycine dehydrogenase): gcvP (SYNPCCP_1943); dihydrolipoyl dehydrogenase: phdD (SYNPCCP_0179); glycine cleavage system T protein (aminomethyltransferase): gcvT (SYNPCCP_2093); glycine cleavage system H protein: gcvH (SYNPCCP_1025).
  Oxalate => Formate. Oxalate <=> Formate + CO2 (R00522, EC 4.1.1.2). Catalysed by oxalate decarboxylase: sll1358 (SYNPCCP_0975).
  Glycolate => Glyoxylate. Glycolate + Acceptor <=> Glyoxylate + Reduced acceptor (R00476, EC 1.1.99.14). Catalysed by glycolate dehydrogenase FAD-linked subunit: glcD; glycolate dehydrogenase FAD-binding subunit: glcE; glycolate dehydrogenase iron-sulfur subunit: glcF.
  L-Glutamate => L-Glutamine. ATP + L-Glutamate + Ammonia <=> ADP + Orthophosphate + L-Glutamine (R00253, EC 6.3.1.2). Catalysed by glutamine synthetase: glnA (SYNPCCP_0479), glnN (SYNPCCP_1937).
  L-Glutamine + 2-Oxoglutarate => L-Glutamate. 2 L-Glutamate + 2 Oxidized ferredoxin <=> L-Glutamine + 2-Oxoglutarate + 2 Reduced ferredoxin + 2 H+ (R00021, EC 1.4.7.1). Catalysed by glutamate synthase (ferredoxin): gltB (SYNPCCP_0442), gltB (SYNPCCP_2987).
  D-Glycerate => 2-Phospho-D-glycerate. D-Glycerate + ATP <=> 2-Phospho-D-glycerate + ADP (R08572, EC 2.7.1.165). Catalysed by glycerate 2-kinase: slr1840 (SYNPCCP_0873).
  Acetate => Acetyl-CoA. ATP + Acetate + CoA <=> AMP + Diphosphate + Acetyl-CoA (R00235, EC 6.2.1.1). Catalysed by acetyl-CoA synthetase: acs (SYNPCCP_2534).
  4-Hydroxy-2-oxoglutarate <=> Pyruvate + Glyoxylate (R00470, EC 4.1.3.42). Catalysed by 2-dehydro-3-deoxyphosphogluconate aldolase / (4S)-4-hydroxy-2-oxoglutarate aldolase: eda (SYNPCCP_2668).
  N-Formylderivatives => Formate. 10-Formyltetrahydrofolate + H2O <=> Formate + Tetrahydrofolate (R00944, EC 3.5.1.10). Catalysed by formyltetrahydrofolate deformylase: purU (SYNPCCP_2304).
  N-Formylderivatives => Formate. L-Formylkynurenine + H2O <=> Formate + L-Kynurenine (R01959, EC 3.5.1.9). Catalysed by arylformamidase: slr2121 (SYNPCCP_1481).

[Modules complete in this genome]
  Glycine cleavage system (M00621)
